Exchange and demand reactions in an organism or community that the file does not name
Subsystem of Empty model structure (qLSLab/integrate), a genome-scale metabolic model of an organism or community that the file does not name. It holds 66 reactions.

Boundary reactions, extracellular, leaves the system: lactatex; glutamatex; aspartatex; CO2x; NH3x; ureax; guanidinoacetatex; putrescinex; biomassx; GSSGx; 2oxobutyratex; spermidinex; sperminex; 5methylTHFx; dihydrobiopterinx; creatininex; tcyntx; anthx; bAla; Homocarnosine; 4-Aminobutanoate.
Boundary reactions, extracellular, enters the system: glucosex; glutamatex; glutaminex; aspartatex; O2x; argininex; prolinex; leucinex; isoleucinex; methionine; glycinex; phenylalaninex; serinex; riboflavinx; asparaginex; folatex; pyruvatex; putrescinex; valinex; tmlysx; tetrahydrobiopterinx; histidinex; lysinex; carnosinex; csnx; cysteinex; cyanx; threoninex; tryptophanx; tyrosinex; cystinex; 3hydroxybutanoatex; GSHx; octanoyl_ACP; Thymidine.
Boundary reactions, extracellular, both ways: Hx; H2Ox; UMPx; alaninex; palmitatex; carnitinex; sulfitex; CMPx.
Boundary reactions, cytosol, both ways: Pic.
Boundary reactions, cytosol, leaves the system: tcyntc.